genericHuman2 (SysBioChalmers/LiverCellMetabolismSimulation): Sulfur metabolism
Organism: Homo sapiens
12 reactions and 11 genes.

1. HMR_3861, EC 2.6.1.1
   3-sulfinoalanine + AKG → 3-sulfinylpyruvic acid + glutamate  (cytosol)
   Genes: GOT1

2. HMR_3851
   3-sulfinylpyruvic acid + H2O → pyruvate + sulfite  (cytosol)

3. HMR_3866
   3-sulfinylpyruvic acid + H2O → pyruvate + sulfite  (mitochondrion)

4. Histamine N-Methyltransferase (HMR_3915), EC 2.1.1.8
   SAM + THF → 5-methyl-THF + SAH  (cytosol)
   Genes: HNMT

5. HMR_4187, EC 3.1.3.7
   H2O + PAPS → adenylyl sulfate + Pi  (cytosol)
   Genes: BPNT2 or BPNT1

6. HMR_4188
   PAPS ⇌ activated sulphur + PAP  (cytosol)

7. HMR_4084, EC 3.1.3.7
   H2O + PAP → AMP + Pi  (cytosol)
   Genes: BPNT2 or BPNT1

8. S-Adenosyl-L-Methionine:Sarcosine N-Methyltransferase (HMR_4701), EC 1.5.8.4
   dimethylglycine + SAH → SAM + sarcosine  (cytosol)
   Genes: SARDH or DMGDH

9. HMR_4840, EC 1.1.1.50
   H2O + H2S2O3 → H2S + sulfate  (cytosol)
   Genes: AKR1C4 Closed in the default model.

10. HMR_4842, EC 1.2.1.5
   H+ + SAM → activated methyl group + SAH  (cytosol)
   Genes: ALDH3B1 or ALDH3A1 or ALDH3B2 or ALDH1A3 Closed in the default model.

11. cysteineDesulfurase
   cysteine + GSH → alanine + S-Sulfanylglutathione  (cytosol)

12. persulfideDioxygenase
   H2O + O2 + S-Sulfanylglutathione → GSH + sulfite  (cytosol)

Genes: GOT1, HNMT, BPNT2, BPNT1, SARDH, DMGDH, AKR1C4, ALDH3B1, ALDH3A1, ALDH3B2, ALDH1A3